Glycolysis/gluconeogenesis in Enterococcus faecium E3083
Subsystem of AGORA2 Enterococcus faecium E3083, a genome-scale metabolic model of Enterococcus faecium E3083, version 2.01. It holds 29 reactions and 39 genes.

1. 6-phospho-beta-glucosidase, EC 3.2.1.86
   H2O + Salicin 6-phosphate -> 2-(Hydroxymethyl)phenol + D-Glucose 6-phosphate  (cytosol)
   Genes: OKO_RS12480 or OKO_RS07645 or OKO_RS08885 or OKO_RS07640
   MetaNetX MNXR68225

2. alpha-D-Glucose 6-phosphate ketol-isomerase, EC 5.3.1.9
   D-Glucose 6-phosphate <-> beta-D-glucose 6-phosphate  (cytosol)
   Genes: OKO_RS07000
   MetaNetX MNXR69084

3. beta-D-Glucose 6-phosphate ketol-isomerase, EC 5.3.1.9
   beta-D-glucose 6-phosphate <-> D-Fructose 6-phosphate  (cytosol)
   Genes: OKO_RS07000
   MetaNetX MNXR82946

4. Phosphofructokinase, EC 2.7.1.11
   ATP + D-Fructose 6-phosphate -> ADP + D-Fructose 1,6-bisphosphate + H+  (cytosol)
   Genes: 1138924.3.2343_22.peg
   MetaNetX MNXR102507

5. Fructose-Bisphosphate Aldolase, EC 4.1.2.13
   D-Fructose 1,6-bisphosphate <-> Dihydroxyacetone phosphate + Glyceraldehyde 3-phosphate  (cytosol)
   Genes: 1138924.3.1436_5.peg or 1138924.3.2129_5.peg
   Rhea 14732; KEGG R01068; MetaNetX MNXR99459

6. Triose-Phosphate Isomerase, EC 5.3.1.1
   Dihydroxyacetone phosphate <-> Glyceraldehyde 3-phosphate  (cytosol)
   Genes: 1138924.3.989_45.peg
   KEGG R01015; MetaNetX MNXR104918

7. Glyceraldehyde-3-Phosphate Dehydrogenase, EC 1.2.1.12, 1.2.1.59
   Glyceraldehyde 3-phosphate + NAD+ + phosphate <-> 3-Phospho-D-glyceroyl phosphate + H+ + NADH  (cytosol)
   Genes: 1138924.3.297_11.peg or 1138924.3.991_11.peg
   Rhea 10303; KEGG R01061; MetaNetX MNXR100040

8. Phosphoglycerate Kinase, EC 2.7.2.3
   3-Phospho-D-glycerate + ATP <-> 3-Phospho-D-glyceroyl phosphate + ADP  (cytosol)
   Genes: 1138924.3.990_30.peg
   Rhea 14804; KEGG R01512; MetaNetX MNXR102538

9. Fructose-Bisphosphatase, EC 3.1.3.11
   D-Fructose 1,6-bisphosphate + H2O -> D-Fructose 6-phosphate + phosphate  (cytosol)
   Genes: 1138924.3.1019_9.peg
   MetaNetX MNXR99465

10. Glucose-6-Phosphate Isomerase, EC 5.3.1.9
   D-Glucose 6-phosphate <-> D-Fructose 6-phosphate  (cytosol)
   Genes: 1138924.3.779_27.peg
   MetaNetX MNXR102535

11. phosphoglucomutase, EC 5.4.2.2
   beta D-Glucose 1-phosphate <-> beta-D-glucose 6-phosphate  (cytosol)
   Genes: OKO_RS08735 or OKO_RS09975 or OKO_RS13505
   MetaNetX MNXR6562

12. Phosphoglucomutase, EC 5.4.2.2, 5.4.2.5, 5.4.2.8
   D-Glucose 1-phosphate <-> D-Glucose 6-phosphate  (cytosol)
   Genes: OKO_RS07630
   KEGG R08639; MetaNetX MNXR102548

13. Salicin 6 phosphate glucohydrolase, EC 3.2.1.86
   H2O + Salicin 6-phosphate -> 2-(Hydroxymethyl)phenol + beta-D-glucose 6-phosphate  (cytosol)
   Genes: OKO_RS07645 or OKO_RS12480 or OKO_RS07640 or OKO_RS08885
   MetaNetX MNXR54928

14. Arbutin 6-phosphate glucohydrolase, EC 3.2.1.86
   Arbutin 6-phosphate + H2O -> D-Glucose 6-phosphate + Hydroquinone  (cytosol)
   Genes: OKO_RS07645 or OKO_RS12480 or OKO_RS07640 or OKO_RS08885
   MetaNetX MNXR80352

15. Arbutin 6-phosphate glucohydrolase, EC 3.2.1.86
   Arbutin 6-phosphate + H2O -> beta-D-glucose 6-phosphate + Hydroquinone  (cytosol)
   Genes: OKO_RS12480 or OKO_RS07645 or OKO_RS07640 or OKO_RS08885
   MetaNetX MNXR79708

16. Acetyl Coenzyme A Synthetase, EC 6.2.1.1
   Acetate + ATP + CoA -> Acetyl-CoA + AMP + Diphosphate  (cytosol)
   Rhea 23179; KEGG R00235; MetaNetX MNXR95413

17. pyruvate dehydrogenase (dihydrolipoamide) reversible, EC 2.3.1.12
   S-Acetyldihydrolipoamide + CoA <-> Acetyl-CoA + dihydrolipoamide  (cytosol)
   Genes: OKO_RS04335
   MetaNetX MNXR55828

18. pyruvate dehydrogenase (dihydrolipoamide dehydrogenase), EC 1.8.1.4
   dihydrolipoamide + NAD+ -> H+ + lipoamide + NADH  (cytosol)
   Genes: OKO_RS04340 or OKO_RS09475
   MetaNetX MNXR55548

19. alcohol dehydrogenase (ethanol), EC 1.1.1.1, 1.1.1.71
   Ethanol + NAD+ <-> Acetaldehyde + H+ + NADH  (cytosol)
   Genes: OKO_RS10885 or OKO_RS12505
   Rhea 25293; KEGG R00754; MetaNetX MNXR95725

20. 6-phospho-beta-glucosidase, EC 3.2.1.86
   6-Phospho-beta-D-glucosyl-(1,4)-D-glucose + H2O -> D-Glucose 6-phosphate + D-glucose  (cytosol)
   Genes: OKO_RS08885 or OKO_RS07640 or OKO_RS12480 or OKO_RS07645
   MetaNetX MNXR93692

21. aldose 1-epimerase (glucose), reversible, EC 5.1.3.3
   beta D-glucose <-> D-glucose  (cytosol)
   Genes: OKO_RS09585 or OKO_RS09980 or OKO_RS09815
   MetaNetX MNXR93728

22. Hexokinase (D-Glucose:ATP), EC 2.7.1.1, 2.7.1.2
   ATP + D-glucose -> ADP + D-Glucose 6-phosphate + H+  (cytosol)
   Genes: OKO_RS06820
   Rhea 17828; KEGG R00299; MetaNetX MNXR100612

23. Enolase, EC 4.2.1.11
   D-Glycerate 2-phosphate <-> H2O + Phosphoenolpyruvate  (cytosol)
   Genes: 1138924.3.988_3.peg
   Rhea 10167; KEGG R00658; MetaNetX MNXR97932

24. Pyruvate Kinase, EC 2.7.1.40
   ADP + H+ + Phosphoenolpyruvate -> ATP + Pyruvate  (cytosol)
   Genes: 1138924.3.2344_36.peg
   Rhea 18160; KEGG R00200; MetaNetX MNXR103371

25. L-Lactate Dehydrogenase, EC 1.1.1.27
   L-lactate + NAD+ <-> H+ + NADH + Pyruvate  (cytosol)
   Genes: OKO_RS05090 or OKO_RS15570
   Rhea 23447; KEGG R00703; MetaNetX MNXR101040

26. fructose-1-phosphate kinase, EC 2.7.1.56
   ATP + D-Fructose 1-phosphate -> ADP + D-Fructose 1,6-bisphosphate + H+  (cytosol)
   Genes: (OKO_RS07455 or OKO_RS03520 or OKO_RS11320) and (OKO_RS03520 or OKO_RS06280 or OKO_RS07455)
   MetaNetX MNXR2301

27. ATPD-glucose 6-phosphotransferase, EC 2.7.1.1
   ATP + beta D-glucose -> ADP + beta-D-glucose 6-phosphate + H+  (cytosol)
   Genes: OKO_RS06820
   MetaNetX MNXR5673

28. Phosphofructokinase, EC 2.7.1.11
   ATP + D-Tagatose 6-phosphate -> ADP + H+ + D-Tagatose 1,6-biphosphate  (cytosol)
   Genes: ((OKO_RS07455 or OKO_RS06280 or OKO_RS03520) and (OKO_RS07455 or OKO_RS03520 or OKO_RS11320)) or OKO_RS14625
   MetaNetX MNXR4173

29. Phosphoglycerate Mutase, EC 5.4.2.1, 5.4.2.11, 5.4.2.12
   D-Glycerate 2-phosphate <-> 3-Phospho-D-glycerate  (cytosol)
   Genes: 1138924.3.1115_33.peg or 1138924.3.1738_33.peg or 1138924.3.590_33.peg
   Rhea 15904; KEGG R01518; MetaNetX MNXR102547

Genes: OKO_RS12480, OKO_RS07645, OKO_RS08885, OKO_RS07640, OKO_RS10885, OKO_RS12505, 1138924.3.988_3.peg, 1138924.3.1436_5.peg, 1138924.3.2129_5.peg, 1138924.3.1019_9.peg, OKO_RS07455, OKO_RS03520, OKO_RS11320, OKO_RS06280, OKO_RS07000, OKO_RS09585, OKO_RS09980, OKO_RS09815, 1138924.3.297_11.peg, 1138924.3.991_11.peg, OKO_RS06820, OKO_RS05090, OKO_RS15570, OKO_RS04335, OKO_RS04340, OKO_RS09475, 1138924.3.2343_22.peg, OKO_RS14625, 1138924.3.779_27.peg, 1138924.3.990_30.peg, 1138924.3.1115_33.peg, 1138924.3.1738_33.peg, 1138924.3.590_33.peg, OKO_RS07630, OKO_RS08735, OKO_RS09975, OKO_RS13505, 1138924.3.2344_36.peg, 1138924.3.989_45.peg